Alternate Carbon, Levulinate Metabolism in an organism or community that the file does not name
Subsystem of GCF_001421785 (apachecolab/GEM-Generation-Pipeline), a genome-scale metabolic model of an organism or community that the file does not name. It holds 7 reactions and 1 gene.
The model file names no subsystems; reactions are grouped by the subsystem or pathway that their identifiers have in BiGG, VMH, KEGG or MetaCyc, so a group may be only a fragment of its pathway.

- 4 Oxopentanoate + ATP + CoA → 4 Oxopentanoyl CoA + AMP + Diphosphate in the cytosol. Levulinate CoA ligase, no gene assigned.
- 4 Oxopentanoyl CoA + H+ + NADH → 4 Hydroxypentanoyl CoA + NAD+ in the cytosol. 4 Oxopentanoyl CoA 4 dehydrogenase (NAD), encoded by WP_056423035.1.
- 4 Hydroxypentanoyl CoA + ATP → 4 Phosphooxypentanoyl CoA + ADP + H+ in the cytosol. 4 Hydroxypentanoyl CoA kinase, no gene assigned.
- 4 Phosphooxypentanoyl CoA → 3 Pentenoyl CoA + Phosphate in the cytosol. 4 (Phosphooxy pentanoyl CoA mutase, no gene assigned.
- 3 Pentenoyl CoA ⇌ 2 Pentenoyl CoA in the cytosol. 4 (Phosphooxy pentanoyl CoA mutase, no gene assigned.
- 2 Pentenoyl CoA + H2O → 3-Hydroxypentoyl-CoA in the cytosol. 4 (Phosphooxy pentanoyl CoA mutase, no gene assigned.
- 4 Oxopentanoyl CoA + H+ + NADPH → 4 Hydroxypentanoyl CoA + NADP+ in the cytosol. 4 Oxopentanoyl CoA 4 dehydrogenase (NADP), encoded by WP_056423035.1.